De Novo Triacylglycerol Biosynthesis TG(24:0/20:4(8Z,11Z,14Z,17Z)/18:4(6Z,9Z,12Z,15Z)) (SMP0020571, PW021446)

Organism: Homo sapiens
Category: Metabolic

Summary
A triglyceride (TG, triacylglycerol, TAG, or triacylglyceride) is an ester derived from glycerol and three fatty acids. Triglycerides are the main constituents of body fat in humans and other animals, as well as vegetable fat. They are also present in the blood to enable the bidirectional transference of adipose fat and blood glucose from the liver, and are a major component of human skin oils. (Wikipedia) De novo biosynthesis of triglycerides is also known as the phosphatidic acid pathway, and it is mainly associated with the liver and adipose tissue. All membrane-localized enzymes are coloured dark green in the image. First, dihydroxyacetone phosphate (or glycerone phosphate) from glycolysis is used by the cytosolic enzyme glycerol-3-phosphate dehydrogenase [NAD(+)] to synthesize sn-glycerol 3-phosphate. Second, the mitochondrial outer membrane enzyme glycerol-3-phosphate acyltransferase esterifies an acyl-group to the sn-1 position of sn-glycerol 3-phosphate to form 1-acyl-sn-glycerol 3-phosphate (lysophosphatidic acid or LPA). The next three steps are localized to the endoplasmic reticulum membrane. The enzyme 1-acyl-sn-glycerol-3-phosphate acyltransferase converts LPA into phosphatidic acid (1,2-diacyl-sn-glycerol 3-phosphate) by esterifying an acyl-group to the sn-2 position of the glycerol backbone. Next, magnesium-dependent phosphatidate phosphatase catalyzes the conversion of phosphatidic acid into diacylglycerol. Last, the enzyme diacylglycerol O-acyltransferase synthesizes triacylglycerol from diacylglycerol and a fatty acyl-CoA.

Reactions and transport
1. NADH + Dihydroxyacetone phosphate + Hydrogen Ion => NAD + Glycerol 3-phosphate; enzyme: Glycerol-3-phosphate dehydrogenase [NAD(+)], cytoplasmic (GPD1)
2. Tetracosanoyl-CoA + Glycerol 3-phosphate => Coenzyme A + LPA(24:0/0:0); enzyme: Glycerol-3-phosphate acyltransferase 1, mitochondrial (GPAM)
3. LPA(24:0/0:0) + Eicosatetraenoyl-CoA => Coenzyme A + PA(24:0/20:4(8Z,11Z,14Z,17Z)); enzyme: 1-acyl-sn-glycerol-3-phosphate acyltransferase alpha (AGPAT1)
4. Water + PA(24:0/20:4(8Z,11Z,14Z,17Z)) => DG(24:0/20:4(8Z,11Z,14Z,17Z)/0:0) + Phosphate; enzyme: Phosphatidate phosphatase LPIN1 (LPIN1)
5. DG(24:0/20:4(8Z,11Z,14Z,17Z)/0:0) + Stearidonoyl-CoA => Coenzyme A + TG(24:0/20:4(8Z,11Z,14Z,17Z)/18:4(6Z,9Z,12Z,15Z)); enzyme: Diacylglycerol O-acyltransferase 1 (DGAT1)

Linked pathways
Glycolysis via Dihydroxyacetone phosphate

Proteins
Glycerol-3-phosphate acyltransferase 1, mitochondrial (GPAM, Q9HCL2); Glycerol-3-phosphate dehydrogenase [NAD(+)], cytoplasmic (GPD1, P21695); 1-acyl-sn-glycerol-3-phosphate acyltransferase alpha (AGPAT1, Q99943); Diacylglycerol O-acyltransferase 1 (DGAT1, O75907); Phosphatidate phosphatase LPIN1 (LPIN1, Q14693)

Metabolites
Coenzyme A; DG(24:0/20:4(8Z,11Z,14Z,17Z)/0:0); Dihydroxyacetone phosphate; Eicosatetraenoyl-CoA; Glycerol 3-phosphate; Hydrogen Ion; LPA(24:0/0:0); NAD; NADH; PA(24:0/20:4(8Z,11Z,14Z,17Z)); Phosphate; Stearidonoyl-CoA; TG(24:0/20:4(8Z,11Z,14Z,17Z)/18:4(6Z,9Z,12Z,15Z)); Tetracosanoyl-CoA; Water

References
PMID 18238778, PMID 21873652, PMID 16214399, PMID 8944226, PMID 24549054, PMID 7772607, PMID 14702039, PMID 17974005